AGORA2 Eubacterium limosum KIST612: Glycerophospholipid metabolism (part 1 of 2)
Organism: Eubacterium limosum KIST612
166 reactions and 42 genes.

reaction | equation | compartment | EC | gene rule | PMID
AIHPDCOATA: 14-methyl-hexa-decanoyl-ACP[acyl-carrier-protein] transferase | 14-methyl-hexa-decanoyl-ACP + CoA <-> acyl carrier protein + fa12coa,Anteiso-C17:0 CoA Anteisoheptadecanoyl-CoA | cytosol | 2.3.1.180 | g.3647.peg.627 | -
2MBCOATA: 2-methylbutanoyl-CoA[acyl-carrier-protein] transferase | 2-methylbutanoyl-CoA(4-) + acyl carrier protein <-> 2-methylbutanoyl-ACP,2-methylbutyryl-ACP + CoA | cytosol | 2.3.1.180 | g.3647.peg.627 | -
AIPDCOATA: 12-methyl-tetra-decanoyl-ACP[acyl-carrier-protein] transferase | 12-methyl-tetra-decanoyl-ACP + CoA <-> acyl carrier protein + fa4coa,Anteiso-C15:0 CoA Anteisopentadecanoyl-CoA | cytosol | 2.3.1.180 | g.3647.peg.627 | -
IBCOATA: 2-methylpropionyl-CoA[acyl-carrier-protein] transferase | acyl carrier protein + isobutyryl-CoA(4-) <-> 2-methylpropionyl-ACP,isobutyryl-ACP + CoA | cytosol | 2.3.1.180 | g.3647.peg.627 | -
IHDCOATA: 14-methyl-pentadecanoyl-ACP[acyl-carrier-protein] transferase | 14-methyl-pentadecanoyl-ACP + CoA <-> acyl carrier protein + fa6coa,Iso-C16:0 CoA Isohexadecanoyl-CoA | cytosol | 2.3.1.180 | g.3647.peg.627 | -
IHPDCOATA: 15-methyl-hexa-decanoyl-ACP[acyl-carrier-protein] transferase | 15-methyl-hexa-decanoyl-ACP + CoA <-> acyl carrier protein + fa11coa, Iso-C17:0 CoA Isoheptadecanoyl-CoA | cytosol | 2.3.1.180 | g.3647.peg.627 | -
IPDCOATA: 13-methyl-tetra-decanoyl-ACP[acyl-carrier-protein] transferase | 13-methyl-tetra-decanoyl-ACP + CoA <-> acyl carrier protein + fa3coa,Iso-C15:0 CoA Isopentadecanoyl-CoA | cytosol | 2.3.1.180 | g.3647.peg.627 | -
ITDCOATA: 12-methyl-tridecanoyl-ACP[acyl-carrier-protein] transferase | 12-methyl-tridecanoyl-ACP + CoA <-> acyl carrier protein + fa1coa,Iso-C14:0 CoA Isotetradecanoyl-CoA | cytosol | 2.3.1.180 | g.3647.peg.627 | -
IVCOATA: 3-methylbutanoyl-CoA[acyl-carrier-protein] transferase | acyl carrier protein + Isovaleryl-CoA <-> 3-methylbutanoyl-ACP,isovaleryl-ACP + CoA | cytosol | 2.3.1.180 | g.3647.peg.627 | -
PMTCOATA: hexadecanoyl-ACP[acyl-carrier-protein] transferase | CoA + Palmitoyl-ACP (n-C16:0ACP) <-> acyl carrier protein + Palmitoyl-CoA (n-C16:0CoA) | cytosol | 2.3.1.180 | g.3647.peg.627 | -
STCOATA: stearyl-ACP[acyl-carrier-protein] transferase | CoA + Octadecanoyl-ACP (n-C18:0ACP) <-> acyl carrier protein + Stearoyl-CoA (n-C18:0CoA) | cytosol | 2.3.1.180 | g.3647.peg.627 | -
TDCOATA: tetradecanoyl-ACP[acyl-carrier-protein] transferase | CoA + Myristoyl-ACP (n-C14:0ACP) <-> acyl carrier protein + Tetradecanoyl-CoA (n-C14:0CoA) | cytosol | 2.3.1.180 | g.3647.peg.627 | -
ACOAAGPAT140: myristoyl-1-acylglycerol-3-phosphate O-acyltransferase | 1-tetradecanoyl-sn-glycerol 3-phosphate + Tetradecanoyl-CoA (n-C14:0CoA) -> CoA + 1,2-ditetradecanoyl-sn-glycerol 3-phosphate | cytosol | 2.3.1.51 | g.3647.peg.3656 or g.3647.peg.1852 | -
DASYN140: CDP-diacylglycerol synthetase (n-C14:0) | CTP + H+ + 1,2-ditetradecanoyl-sn-glycerol 3-phosphate -> CDP-1,2-ditetradecanoylglycerol + Diphosphate | cytosol | 2.7.7.41 | g.3647.peg.618 | -
PGSA140: Phosphatidylglycerol synthase (n-C14:0) | CDP-1,2-ditetradecanoylglycerol + Glycerol 3-phosphate -> CMP + H+ + Phosphatidylglycerophosphate (ditetradecanoyl, n-C14:0) | cytosol | 2.7.8.5 | g.3647.peg.197 or g.3647.peg.1308 | -
PGPP140: phosphatidylglycerol phosphate phosphatase (n-C14:0) | H2O + Phosphatidylglycerophosphate (ditetradecanoyl, n-C14:0) -> Phosphatidylglycerol (ditetradecanoyl, n-C14:0) + phosphate | cytosol | 3.1.3.27 | g.3647.peg.3579 | -
CLPNS140: myristoyl-cardiolipin synthase | 2 Phosphatidylglycerol (ditetradecanoyl, n-C14:0) <-> cardiolipin (tetratetradecanoyl, n-C14:0) + Glycerol | cytosol | 2.7.8.- | g.3647.peg.2793 | -
CLPNS160: palmitoyl-cardiolipin synthase | 2 Phosphatidylglycerol (dihexadecanoyl, n-C16:0) <-> cardiolipin (tetrahexadecanoyl, n-C16:0) + Glycerol | cytosol | 2.7.8.- | g.3647.peg.2793 | -
CLPNS180: stearoyl-cardiolipin synthase | 2 Phosphatidylglycerol (dioctadecanoyl, n-C18:0) <-> cardiolipin (tetraoctadecanoyl, n-C18:0) + Glycerol | cytosol | 2.7.8.- | g.3647.peg.2793 | -
CLPNSAI15: anteisopentadecanoyl-cardiolipin synthase | 2 Phosphatidylglycerol (12-methyl-tetradecanoyl, anteiso-C15) <-> cardiolipin (12-methyl-tetradecanoyl, anteiso-C15) + Glycerol | cytosol | 2.7.8.- | g.3647.peg.2793 | -
CLPNSAI17: anteisoheptadecanoyl-cardiolipin synthase | 2 Phosphatidylglycerol (14-methyl-hexadecanoyl, anteiso-C17) <-> cardiolipin (14-methyl-hexadecanoyl, anteiso-C17) + Glycerol | cytosol | 2.7.8.- | g.3647.peg.2793 | -
CLPNSI14: isotetradecanoyl-cardiolipin synthase | 2 Phosphatidylglycerol (12-methyltridecanoyl, iso-C14) <-> cardiolipin (12-methyl-tridecanoyl, iso-C14) + Glycerol | cytosol | 2.7.8.- | g.3647.peg.2793 | -
CLPNSI15: isopentadecanoyl-cardiolipin synthase | 2 Phosphatidylglycerol (13-methyltetradecanoyl, iso-C15) <-> cardiolipin (13-methyl-tetradecanoyl, iso-C15) + Glycerol | cytosol | 2.7.8.- | g.3647.peg.2793 | -
CLPNSI16: isohexadecanoyl-cardiolipin synthase | 2 Phosphatidylglycerol (14-methylpentadecanoyl, iso-C16) <-> cardiolipin (14-methyl-pentadecanoyl, iso-C16) + Glycerol | cytosol | 2.7.8.- | g.3647.peg.2793 | -
CLPNSI17: isoheptadecanoyl-cardiolipin synthase | 2 Phosphatidylglycerol (15-methyl-hexadecanoyl, iso-C17) <-> cardiolipin (15-methyl-hexadecanoyl, iso-C17) + Glycerol | cytosol | 2.7.8.- | g.3647.peg.2793 | -
GLYCDx: Glycerol dehydrogenase | Glycerol + NAD+ -> glycerone + H+ + NADH | cytosol | 1.1.1.6 | (g.3647.peg.654 or g.3647.peg.479 or g.3647.peg.2383) or (g.3647.peg.2383 or g.3647.peg.479 or g.3647.peg.654) | -
DHAK: dihydroxyacetone kinase | ATP + glycerone -> ADP + Dihydroxyacetone phosphate + H+ | cytosol | 2.7.1.29 | g.3647.peg.4219 | -
G3PD1: Glycerol-3-Phosphate Dehydrogenase (NAD) | Glycerol 3-phosphate + NAD+ <-> Dihydroxyacetone phosphate + H+ + NADH | cytosol | 1.1.1.94 | (g.3647.peg.2371 or g.3647.peg.842) or (g.3647.peg.2371 or g.3647.peg.842) | -
GLYK: Glycerol Kinase | ATP + Glycerol -> ADP + Glycerol 3-phosphate + H+ | cytosol | 2.7.1.30 | g.3647.peg.924 or g.3647.peg.1151 or g.3647.peg.4190 or g.3647.peg.2344 or g.3647.peg.1659 or g.3647.peg.1988 or g.3647.peg.4105 or g.3647.peg.1749 | -
G3PAT120: glycerol-3-phosphate acyltransferase (C12:0) | Dodecanoyl-ACP (n-C12:0ACP) + Glycerol 3-phosphate -> 1-acyl-sn-glycerol 3-phosphate(2-) + acyl carrier protein | cytosol | 2.3.1.15 | g.3647.peg.1401 and g.3647.peg.368 | -
AGPAT120: 1-tetradecanoyl-sn-glycerol 3-phosphate O-acyltransferase (n-C12:0) | 1-acyl-sn-glycerol 3-phosphate(2-) + Dodecanoyl-ACP (n-C12:0ACP) -> acyl carrier protein + 1,2-didodecanoyl-sn-glycerol 3-phosphate | cytosol | 2.3.1.51 | g.3647.peg.1852 or g.3647.peg.3656 | -
DASYN120: CDP-diacylglycerol synthetase (n-C12:0) | CTP + H+ + 1,2-didodecanoyl-sn-glycerol 3-phosphate -> CDP-1,2-didodecanoylglycerol + Diphosphate | cytosol | 2.7.7.41 | g.3647.peg.618 | -
PGSA120: Phosphatidylglycerol synthase (n-C12:0) | CDP-1,2-didodecanoylglycerol + Glycerol 3-phosphate -> CMP + H+ + Phosphatidylglycerophosphate (didodecanoyl, n-C12:0) | cytosol | 2.7.8.5 | g.3647.peg.1308 or g.3647.peg.197 | -
PGPP120: phosphatidylglycerol phosphate phosphatase (n-C14:0) | H2O + Phosphatidylglycerophosphate (didodecanoyl, n-C12:0) -> Phosphatidylglycerol (didodecanoyl, n-C12:0) + phosphate | cytosol | 3.1.3.27 | g.3647.peg.3579 | -
LPLIPAL1A120: Lysophospholipase L1 (2-acylglycerophosphotidate, n-C12:0) | 1-acyl-sn-glycerol 3-phosphate(2-) + H2O -> laurate + Glycerol 3-phosphate + H+ | cytosol | 3.1.1.5 | g.3647.peg.3059 or g.3647.peg.2611 or g.3647.peg.3256 | -
G3PAT140: glycerol-3-phosphate acyltransferase (C14:0) | Glycerol 3-phosphate + Myristoyl-ACP (n-C14:0ACP) -> 1-tetradecanoyl-sn-glycerol 3-phosphate + acyl carrier protein | cytosol | 2.3.1.15 | g.3647.peg.368 and g.3647.peg.1401 | -
AGPAT140: 1-tetradecanoyl-sn-glycerol 3-phosphate O-acyltransferase (n-C14:0) | 1-tetradecanoyl-sn-glycerol 3-phosphate + Myristoyl-ACP (n-C14:0ACP) -> acyl carrier protein + 1,2-ditetradecanoyl-sn-glycerol 3-phosphate | cytosol | 2.3.1.51 | g.3647.peg.3656 or g.3647.peg.1852 | -
LPLIPAL1A140: Lysophospholipase L1 (2-acylglycerophosphotidate, n-C14:0) | 1-tetradecanoyl-sn-glycerol 3-phosphate + H2O -> Glycerol 3-phosphate + H+ + tetradecanoate (n-C14:0) | cytosol | 3.1.1.5 | g.3647.peg.3256 or g.3647.peg.3059 or g.3647.peg.2611 | -
G3PAT141: glycerol-3-phosphate acyltransferase (C14:1) | Glycerol 3-phosphate + cis-tetradec-7-enoyl-[acyl-carrier protein] (n-C14:1) -> 1-tetradec-7-enoyl-sn-glycerol 3-phosphate + acyl carrier protein | cytosol | 2.3.1.15 | g.3647.peg.368 and g.3647.peg.1401 | -
AGPAT141: 1-tetradec-7-enoyl-sn-glycerol 3-phosphate O-acyltransferase (n-C14:1) | 1-tetradec-7-enoyl-sn-glycerol 3-phosphate + cis-tetradec-7-enoyl-[acyl-carrier protein] (n-C14:1) -> acyl carrier protein + 1,2-ditetradec-7-enoyl-sn-glycerol 3-phosphate | cytosol | 2.3.1.51 | g.3647.peg.1852 or g.3647.peg.3656 | -
DASYN141: CDP-diacylglycerol synthetase (n-C14:1) | CTP + H+ + 1,2-ditetradec-7-enoyl-sn-glycerol 3-phosphate -> CDP-1,2-ditetradec-7-enoylglycerol + Diphosphate | cytosol | 2.7.7.41 | g.3647.peg.618 | -
PGSA141: Phosphatidylglycerol synthase (n-C14:1) | CDP-1,2-ditetradec-7-enoylglycerol + Glycerol 3-phosphate -> CMP + H+ + Phosphatidylglycerophosphate (ditetradec-7-enoyl, n-C14:1) | cytosol | 2.7.8.5 | g.3647.peg.1308 or g.3647.peg.197 | -
PGPP141: phosphatidylglycerol phosphate phosphatase (n-C14:1) | H2O + Phosphatidylglycerophosphate (ditetradec-7-enoyl, n-C14:1) -> Phosphatidylglycerol (ditetradec-7-enoyl, n-C14:1) + phosphate | cytosol | 3.1.3.27 | g.3647.peg.3579 | -
LPLIPAL1A141: Lysophospholipase L1 (2-acylglycerophosphotidate, n-C14:1) | 1-tetradec-7-enoyl-sn-glycerol 3-phosphate + H2O -> Glycerol 3-phosphate + H+ + tetradecenoate (n-C14:1) | cytosol | 3.1.1.5 | g.3647.peg.3059 or g.3647.peg.2611 or g.3647.peg.3256 | -
G3PAT160: glycerol-3-phosphate acyltransferase (C16:0) | Glycerol 3-phosphate + Palmitoyl-ACP (n-C16:0ACP) -> 1-hexadecanoyl-sn-glycerol 3-phosphate + acyl carrier protein | cytosol | 2.3.1.15 | g.3647.peg.368 and g.3647.peg.1401 | -
ACOAAGPAT160: palmitoyl-1-acylglycerol-3-phosphate O-acyltransferase | 1-hexadecanoyl-sn-glycerol 3-phosphate + Palmitoyl-CoA (n-C16:0CoA) -> CoA + 1,2-dihexadecanoyl-sn-glycerol 3-phosphate | cytosol | 2.3.1.51 | g.3647.peg.1852 or g.3647.peg.3656 | -
DASYN160: CDP-diacylglycerol synthetase (n-C16:0) | CTP + H+ + 1,2-dihexadecanoyl-sn-glycerol 3-phosphate -> CDP-1,2-dihexadecanoylglycerol + Diphosphate | cytosol | 2.7.7.41 | g.3647.peg.618 | -
PGSA160: Phosphatidylglycerol synthase (n-C16:0) | CDP-1,2-dihexadecanoylglycerol + Glycerol 3-phosphate -> CMP + H+ + Phosphatidylglycerophosphate (dihexadecanoyl, n-C16:0) | cytosol | 2.7.8.5 | g.3647.peg.197 or g.3647.peg.1308 | -
PGPP160: phosphatidylglycerol phosphate phosphatase (n-C16:0) | H2O + Phosphatidylglycerophosphate (dihexadecanoyl, n-C16:0) -> Phosphatidylglycerol (dihexadecanoyl, n-C16:0) + phosphate | cytosol | 3.1.3.27 | g.3647.peg.3579 | -
AGPAT160: 1-hexadecanoyl-sn-glycerol 3-phosphate O-acyltransferase (n-C16:0) | 1-hexadecanoyl-sn-glycerol 3-phosphate + Palmitoyl-ACP (n-C16:0ACP) -> acyl carrier protein + 1,2-dihexadecanoyl-sn-glycerol 3-phosphate | cytosol | 2.3.1.51 | g.3647.peg.1852 or g.3647.peg.3656 | -
LPLIPAL1A160: Lysophospholipase L1 (2-acylglycerophosphotidate, n-C16:0) | 1-hexadecanoyl-sn-glycerol 3-phosphate + H2O -> Glycerol 3-phosphate + H+ + Hexadecanoate (n-C16:0) | cytosol | 3.1.1.5 | g.3647.peg.3256 or g.3647.peg.3059 or g.3647.peg.2611 | -
G3PAT161: glycerol-3-phosphate acyltransferase (C16:1) | Glycerol 3-phosphate + cis-hexadec-9-enoyl-[acyl-carrier protein] (n-C16:1) -> 1-hexadec-9-enoyl-sn-glycerol 3-phosphate + acyl carrier protein | cytosol | 2.3.1.15 | g.3647.peg.1401 and g.3647.peg.368 | -
AGPAT161: 1-hexadec-7-enoyl-sn-glycerol 3-phosphate O-acyltransferase (n-C16:1) | 1-hexadec-9-enoyl-sn-glycerol 3-phosphate + cis-hexadec-9-enoyl-[acyl-carrier protein] (n-C16:1) -> acyl carrier protein + 1,2-dihexadec-9-enoyl-sn-glycerol 3-phosphate | cytosol | 2.3.1.51 | g.3647.peg.3656 or g.3647.peg.1852 | -
DASYN161: CDP-diacylglycerol synthetase (n-C16:1) | CTP + H+ + 1,2-dihexadec-9-enoyl-sn-glycerol 3-phosphate -> CDP-1,2-dihexadec-9-enoylglycerol + Diphosphate | cytosol | 2.7.7.41 | g.3647.peg.618 | -
PGSA161: Phosphatidylglycerol synthase (n-C16:1) | CDP-1,2-dihexadec-9-enoylglycerol + Glycerol 3-phosphate -> CMP + H+ + Phosphatidylglycerophosphate (dihexadec-9-enoyl, n-C16:1) | cytosol | 2.7.8.5 | g.3647.peg.197 or g.3647.peg.1308 | -
PGPP161: phosphatidylglycerol phosphate phosphatase (n-C16:1) | H2O + Phosphatidylglycerophosphate (dihexadec-9-enoyl, n-C16:1) -> Phosphatidylglycerol (dihexadec-9-enoyl, n-C16:1) + phosphate | cytosol | 3.1.3.27 | g.3647.peg.3579 | -
LPLIPAL1A161: Lysophospholipase L1 (2-acylglycerophosphotidate, n-C16:1) | 1-hexadec-9-enoyl-sn-glycerol 3-phosphate + H2O -> Glycerol 3-phosphate + H+ + Hexadecenoate (n-C16:1) | cytosol | 3.1.1.5 | g.3647.peg.3256 or g.3647.peg.2611 or g.3647.peg.3059 | -
G3PAT180: glycerol-3-phosphate acyltransferase (C18:0) | Glycerol 3-phosphate + Octadecanoyl-ACP (n-C18:0ACP) -> 1-octadecanoyl-sn-glycerol 3-phosphate + acyl carrier protein | cytosol | 2.3.1.15 | g.3647.peg.1401 and g.3647.peg.368 | -
ACOAAGPAT180: stearoyl-1-acylglycerol-3-phosphate O-acyltransferase | 1-octadecanoyl-sn-glycerol 3-phosphate + Stearoyl-CoA (n-C18:0CoA) -> CoA + 1,2-dioctadecanoyl-sn-glycerol 3-phosphate | cytosol | 2.3.1.51 | g.3647.peg.3656 or g.3647.peg.1852 | -
DASYN180: CDP-diacylglycerol synthetase (n-C18:0) | CTP + H+ + 1,2-dioctadecanoyl-sn-glycerol 3-phosphate -> CDP-1,2-dioctadecanoylglycerol + Diphosphate | cytosol | 2.7.7.41 | g.3647.peg.618 | -
PGSA180: Phosphatidylglycerol synthase (n-C18:0) | CDP-1,2-dioctadecanoylglycerol + Glycerol 3-phosphate -> CMP + H+ + Phosphatidylglycerophosphate (dioctadecanoyl, n-C18:0) | cytosol | 2.7.8.5 | g.3647.peg.1308 or g.3647.peg.197 | -
PGPP180: phosphatidylglycerol phosphate phosphatase (n-C18:0) | H2O + Phosphatidylglycerophosphate (dioctadecanoyl, n-C18:0) -> Phosphatidylglycerol (dioctadecanoyl, n-C18:0) + phosphate | cytosol | 3.1.3.27 | g.3647.peg.3579 | -
PSSA180: Phosphatidylserine syntase (n-C18:0) | CDP-1,2-dioctadecanoylglycerol + L-serine -> CMP + H+ + phosphatidylserine (dioctadecanoyl, n-C18:0) | cytosol | 2.7.8.8 | - | -
PSD180: Phosphatidylserine decarboxylase (n-C18:0) | H+ + phosphatidylserine (dioctadecanoyl, n-C18:0) -> CO2 + phosphatidylethanolamine (dioctadecanoyl, n-C18:0) | cytosol | 4.1.1.65 | - | -
PAPA180: Phosphatidate phosphatase (n-C18:0) | H2O + 1,2-dioctadecanoyl-sn-glycerol 3-phosphate -> 1,2-Diacyl-sn-glycerol (dioctadecanoyl, n-C18:0) + phosphate | cytosol | 3.1.3.4 | - | -
DAGK180: diacylglycerol kinase (n-C18:0) | 1,2-Diacyl-sn-glycerol (dioctadecanoyl, n-C18:0) + ATP -> ADP + H+ + 1,2-dioctadecanoyl-sn-glycerol 3-phosphate | cytosol | 2.7.1.107 | g.3647.peg.1193 | -
AGPAT180: 1-octadecanoyl-sn-glycerol 3-phosphate O-acyltransferase (n-C18:0) | 1-octadecanoyl-sn-glycerol 3-phosphate + Octadecanoyl-ACP (n-C18:0ACP) -> acyl carrier protein + 1,2-dioctadecanoyl-sn-glycerol 3-phosphate | cytosol | 2.3.1.51 | g.3647.peg.3656 or g.3647.peg.1852 | -
LPLIPAL1A180: Lysophospholipase L1 (2-acylglycerophosphotidate, n-C18:0) | 1-octadecanoyl-sn-glycerol 3-phosphate + H2O -> Glycerol 3-phosphate + H+ + octadecanoate (n-C18:0) | cytosol | 3.1.1.5 | g.3647.peg.3059 or g.3647.peg.2611 or g.3647.peg.3256 | -
G3PAT181: glycerol-3-phosphate acyltransferase (C18:1) | Glycerol 3-phosphate + cis-octadec-11-enoyl-[acyl-carrier protein] (n-C18:1) -> 1-octadec-11-enoyl-sn-glycerol 3-phosphate + acyl carrier protein | cytosol | 2.3.1.15 | g.3647.peg.1401 and g.3647.peg.368 | -
AGPAT181: 1-octadec-7-enoyl-sn-glycerol 3-phosphate O-acyltransferase (n-C18:1) | 1-octadec-11-enoyl-sn-glycerol 3-phosphate + cis-octadec-11-enoyl-[acyl-carrier protein] (n-C18:1) -> acyl carrier protein + 1,2-dioctadec-11-enoyl-sn-glycerol 3-phosphate | cytosol | 2.3.1.51 | g.3647.peg.1852 or g.3647.peg.3656 | -
DASYN181: CDP-diacylglycerol synthetase (n-C18:1) | CTP + H+ + 1,2-dioctadec-11-enoyl-sn-glycerol 3-phosphate -> CDP-1,2-dioctadec-11-enoylglycerol + Diphosphate | cytosol | 2.7.7.41 | g.3647.peg.618 | -
PGSA181: Phosphatidylglycerol synthase (n-C18:1) | CDP-1,2-dioctadec-11-enoylglycerol + Glycerol 3-phosphate -> CMP + H+ + Phosphatidylglycerophosphate (dioctadec-11-enoyl, n-C18:1) | cytosol | 2.7.8.5 | g.3647.peg.1308 or g.3647.peg.197 | -
PGPP181: phosphatidylglycerol phosphate phosphatase (n-C18:1) | H2O + Phosphatidylglycerophosphate (dioctadec-11-enoyl, n-C18:1) -> Phosphatidylglycerol (dioctadec-11-enoyl, n-C18:1) + phosphate | cytosol | 3.1.3.27 | g.3647.peg.3579 | -
LPLIPAL1A181: Lysophospholipase L1 (2-acylglycerophosphotidate, n-C18:1) | 1-octadec-11-enoyl-sn-glycerol 3-phosphate + H2O -> Glycerol 3-phosphate + H+ + octadecenoate (n-C18:1) | cytosol | 3.1.1.5 | g.3647.peg.3059 or g.3647.peg.2611 or g.3647.peg.3256 | -
G3PATAI15: anteisopentadecanoyl-glycerol-3-phosphate O-acyltransferase | fa4coa,Anteiso-C15:0 CoA Anteisopentadecanoyl-CoA + Glycerol 3-phosphate + H+ -> 1-anteisopentadecanoyl-sn-glycerol 3-phosphate (12-methyl-tetradecanoyl, anteiso-C15) + CoA | cytosol | 2.3.1.15 | g.3647.peg.1401 and g.3647.peg.368 | -
ACOAAGPATAI15: anteisopentadecanoyl-1-acylglycerol-3-phosphate O-acyltransferase | 1-anteisopentadecanoyl-sn-glycerol 3-phosphate (12-methyl-tetradecanoyl, anteiso-C15) + fa4coa,Anteiso-C15:0 CoA Anteisopentadecanoyl-CoA -> CoA + H+ + 1,2-dianteisopentadecanoyl-sn-glycerol 3-phosphate (12-methyl-tetradecanoyl, anteiso-C15) | cytosol | 2.3.1.51 | g.3647.peg.1852 or g.3647.peg.3656 | -
DASYNAI15: anteisopentadecanoyl-phosphatidate cytidylyltransferase | CTP + H+ + 1,2-dianteisopentadecanoyl-sn-glycerol 3-phosphate (12-methyl-tetradecanoyl, anteiso-C15) -> CDP-1,2-dianteisopentadecanoylglycerol (12-methyl-tetradecanoyl, anteiso-C15) + Diphosphate | cytosol | 2.7.7.41 | g.3647.peg.618 | -
PGSAAI15: anteisopentadecanoyl-CDPdiacylglycerolsn-glycerol-3-phosphate 3-phosphatidyltransferase | CDP-1,2-dianteisopentadecanoylglycerol (12-methyl-tetradecanoyl, anteiso-C15) + Glycerol 3-phosphate -> CMP + H+ + Phosphatidylglycerophosphate (12-methyl-tetradecanoyl, anteiso-C15) | cytosol | 2.7.8.5 | g.3647.peg.1308 or g.3647.peg.197 | -
PGPPAI15: anteisopentadecanoyl-Phosphatidylglycerophosphate phosphohydrolase | H2O + Phosphatidylglycerophosphate (12-methyl-tetradecanoyl, anteiso-C15) -> Phosphatidylglycerol (12-methyl-tetradecanoyl, anteiso-C15) + phosphate | cytosol | 3.1.3.27 | g.3647.peg.3579 | -
G3PATAI17: anteisoheptadecanoyl-glycerol-3-phosphate O-acyltransferase | fa12coa,Anteiso-C17:0 CoA Anteisoheptadecanoyl-CoA + Glycerol 3-phosphate -> 1-anteisoheptadecanoyl-sn-glycerol 3-phosphate (14-methyl-hexadecanoyl, anteiso-C17) + CoA | cytosol | 2.3.1.15 | g.3647.peg.1401 and g.3647.peg.368 | -
ACOAAGPATAI17: anteisoheptadecanoyl-1-acylglycerol-3-phosphate O-acyltransferase | 1-anteisoheptadecanoyl-sn-glycerol 3-phosphate (14-methyl-hexadecanoyl, anteiso-C17) + fa12coa,Anteiso-C17:0 CoA Anteisoheptadecanoyl-CoA -> CoA + 1,2-dianteisoheptadecanoyl-sn-glycerol 3-phosphate (14-methyl-hexadecanoyl, anteiso-C17) | cytosol | 2.3.1.51 | g.3647.peg.3656 or g.3647.peg.1852 | -
DASYNAI17: anteisoheptadecanoyl-phosphatidate cytidylyltransferase | CTP + H+ + 1,2-dianteisoheptadecanoyl-sn-glycerol 3-phosphate (14-methyl-hexadecanoyl, anteiso-C17) -> CDP-1,2-dianteisoheptadecanoylglycerol (14-methyl-hexadecanoyl, anteiso-C17) + Diphosphate | cytosol | 2.7.7.41 | g.3647.peg.618 | -
PGSAAI17: anteisoheptadecanoyl-CDPdiacylglycerolsn-glycerol-3-phosphate 3-phosphatidyltransferase | CDP-1,2-dianteisoheptadecanoylglycerol (14-methyl-hexadecanoyl, anteiso-C17) + Glycerol 3-phosphate -> CMP + H+ + Phosphatidylglycerophosphate (14-methyl-hexadecanoyl, anteiso-C17) | cytosol | 2.7.8.5 | g.3647.peg.1308 or g.3647.peg.197 | -
PGPPAI17: anteisoheptadecanoyl-Phosphatidylglycerophosphate phosphohydrolase | H2O + Phosphatidylglycerophosphate (14-methyl-hexadecanoyl, anteiso-C17) -> Phosphatidylglycerol (14-methyl-hexadecanoyl, anteiso-C17) + phosphate | cytosol | 3.1.3.27 | g.3647.peg.3579 | -
PSSAAI17: anteisoheptadecanoyl-CDPdiacylglycerol-serine O-phosphatidyltransferase | CDP-1,2-dianteisoheptadecanoylglycerol (14-methyl-hexadecanoyl, anteiso-C17) + L-serine -> CMP + H+ + Phosphatidylserine (14-methyl-hexadecanoyl, anteiso-C17) | cytosol | 2.7.8.8 | - | -
PSDAI17: anteisoheptadecanoyl-phosphatidylserine decarboxylase | H+ + Phosphatidylserine (14-methyl-hexadecanoyl, anteiso-C17) -> CO2 + Phosphatidylethanolamine (14-methyl-hexadecanoyl, anteiso-C17) | cytosol | 4.1.1.65 | - | -
PAAI17P: anteisoheptadecanoyl-phosphatidic acid phosphatase | H2O + 1,2-dianteisoheptadecanoyl-sn-glycerol 3-phosphate (14-methyl-hexadecanoyl, anteiso-C17) -> 1,2-Dianteisoheptadecanoyl-sn-glycerol + phosphate | cytosol | 3.1.3.4 | - | -